Fatty acid activation in Escherichia coli O104 H4 str 2011C 3493
Subsystem of EMBL GEMs Escherichia coli O104 H4 str 2011C 3493, a genome-scale metabolic model of Escherichia coli O104 H4 str 2011C 3493. It holds 5 reactions and 1 gene.
The model file names no subsystems; reactions are grouped by the subsystem or pathway that their identifiers have in BiGG, VMH, KEGG or MetaCyc, so a group may be only a fragment of its pathway.

1. Fatty acid  CoA ligase  hexadecanoate (FACOAL160), EC 6.2.1.3
   ATP + CoA + Hexadecanoate (n-C16:0) -> AMP + Palmitoyl-CoA (n-C16:0CoA) + Diphosphate  (cytosol)
   Genes: YP_006777539.1

2. Fatty acid  CoA ligase  hexadecenoate (FACOAL161)
   ATP + CoA + Hexadecenoate (n-C16:1) -> AMP + Hexadecenoyl-CoA (n-C16:1CoA) + Diphosphate  (cytosol)
   Genes: YP_006777539.1

3. Fatty acid  CoA ligase  octadecanoate (FACOAL180), EC 6.2.1.3
   ATP + CoA + Octadecanoate (n-C18:0) -> AMP + Diphosphate + Stearoyl-CoA (n-C18:0CoA)  (cytosol)
   Genes: YP_006777539.1

4. Fatty acid  CoA ligase  octadecenoate (FACOAL181)
   ATP + CoA + Octadecenoate (n-C18:1) -> AMP + Octadecenoyl-CoA (n-C18:1CoA) + Diphosphate  (cytosol)
   Genes: YP_006777539.1

5. Fatty-acid--CoA ligase (octanoate) (FACOAL80), EC 6.2.1.3
   ATP + CoA + Octanoate (n-C8:0) -> AMP + Octanoyl-CoA (n-C8:0CoA) + Diphosphate  (cytosol)
   Genes: YP_006777539.1